Glycerophospholipid metabolism in Pseudomonas fluorescens
Subsystem of Pseudomonas_fluorescens_SBW25_SEED_model (auz107/DS_Lab), a genome-scale metabolic model of Pseudomonas fluorescens. It holds 6 reactions and 6 genes.
The model file names no subsystems; reactions are grouped by the subsystem or pathway that their identifiers have in BiGG, VMH, KEGG or MetaCyc, so a group may be only a fragment of its pathway.

1. sn-Glycero-3-phosphoethanolamine glycerophosphohydrolase (rxn01073_c0), EC 3.1.4.2
   Glycerophosphoethanolamine + H2O => Glycerol-3-phosphate + Aminoethanol  (cytosol_0)
   Genes: kb|g.392.peg.971 or kb|g.392.peg.4276

2. sn-Glycerol-3-phosphate:(acceptor) 2-oxidoreductase (rxn00616_c0), EC 1.1.99.5
   FAD + Glycerol-3-phosphate <=> Glycerone-phosphate + FADH2  (cytosol_0)
   Genes: kb|g.392.peg.548

3. sn-Glycerol-3-phosphate:NADP+ 2-oxidoreductase (rxn00612_c0), EC 1.1.1.261
   NADP + Glycerol-3-phosphate <=> Glycerone-phosphate + NADPH + H+  (cytosol_0)
   Genes: kb|g.392.peg.1267

4. sn-Glycerol-3-phosphate:NAD+ 2-oxidoreductase (rxn00611_c0), EC 1.1.1.8
   NAD + Glycerol-3-phosphate <=> Glycerone-phosphate + NADH + H+  (cytosol_0)
   Genes: kb|g.392.peg.1267

5. Ethanolamine ammonia-lyase (rxn00539_c0), EC 4.3.1.7
   Aminoethanol => Acetaldehyde + NH3  (cytosol_0)
   Genes: kb|g.392.peg.5107 or kb|g.392.peg.5979

6. sn-Glycero-3-phosphocholine glycerophosphohydrolase (rxn00758_c0), EC 3.1.4.2
   Glycerophosphocholine + H2O => Choline + Glycerol-3-phosphate  (cytosol_0)
   Genes: kb|g.392.peg.971 or kb|g.392.peg.4276

Genes: kb|g.392.peg.971, kb|g.392.peg.4276, kb|g.392.peg.548, kb|g.392.peg.1267, kb|g.392.peg.5107, kb|g.392.peg.5979